Cofactor and Prosthetic Group Metabolism in an organism or community that the file does not name
Subsystem of CS_bin_18_pep (JianfengLiu1/Biohydrogen_GEMs_iMeta), a genome-scale metabolic model of an organism or community that the file does not name. It holds 7 reactions and 7 genes.
The model file names no subsystems; reactions are grouped by the subsystem or pathway that their identifiers have in BiGG, VMH, KEGG or MetaCyc, so a group may be only a fragment of its pathway.

1. Alkaline phosphatase (Dihydroneopterin)
   2-Amino-4-hydroxy-6-(erythro-1,2,3-trihydroxypropyl)dihydropteridine triphosphate + 3 H2O -> Dihydroneopterin + 2 H+ + 3 Phosphate  (cytosol)
   Genes: CS_bin_18_GM000542

2. ATP:GTP 3'-diphosphotransferase, EC 2.7.6.5
   ATP + GTP -> AMP + Guanosine 3'-diphosphate 5'-triphosphate + H+  (cytosol)
   Genes: CS_bin_18_GM002336

3. 6-hydroxymethyl-dihydropterin pyrophosphokinase
   6-hydroxymethyl dihydropterin + ATP -> 6-hydroxymethyl-dihydropterin pyrophosphate + AMP + H+  (cytosol)
   Genes: CS_bin_18_GM002078

4. Hydrogen peroxide reductase (thioredoxin), EC 1.11.1.15, 1.11.1.16
   Hydrogen peroxide + Reduced thioredoxin -> 2 H2O + Oxidized thioredoxin  (cytosol)
   Genes: CS_bin_18_GM001612

5. Glycine-cleavage complex
   GcvH N6-(lipoyl)lysine + Glycine + H+ -> CO2 + S-Aminomethyldihydrolipoylprotein (gcvH)  (cytosol)
   Genes: CS_bin_18_GM001896 and CS_bin_18_GM001897

6. Glycine cleavage complex
   S-Aminomethyldihydrolipoylprotein (gcvH) + 5,6,7,8-Tetrahydrofolate -> Dihydrolipolprotein (gcvH) + 5,10-Methylenetetrahydrofolate + Ammonium  (cytosol)

7. Glycine-cleavage complex
   Dihydrolipolprotein (gcvH) + NAD+ <-> GcvH N6-(lipoyl)lysine + H+ + NADH  (cytosol)
   Genes: CS_bin_18_GM002079